Glycerolipid metabolism in Bacillus cereus ATCC 14579
Subsystem of KBase model GCF_000007825.1, a genome-scale metabolic model of Bacillus cereus ATCC 14579. It holds 4 reactions and 7 genes.
The model file names no subsystems; reactions are grouped by the subsystem or pathway that their identifiers have in BiGG, VMH, KEGG or MetaCyc, so a group may be only a fragment of its pathway.

1. ATP:glycerol 3-phosphotransferase (rxn00615_c0), EC 2.7.1.30
   ATP + Glycerol ⇌ ADP + H+ + Glycerol-3-phosphate  (cytosol)
   Genes: BC1035
   KEGG R00847

2. Glycerol:NAD+ oxidoreductase (rxn00763_c0), EC 1.1.1.-, 1.1.1.1, 1.1.1.21
   NAD + Glycerol ⇌ NADH + H+ + D-Glyceraldehyde  (cytosol)
   Genes: BC2660 and BC4365 and BC2220
   KEGG R01036

3. D-Glyceraldehyde:NAD+ oxidoreductase (rxn01286_c0), EC 1.2.1.3
   H2O + NAD + D-Glyceraldehyde → NADH + 2 H+ + Glycerate  (cytosol)
   Genes: BC3555 and BC1285
   KEGG R01752

4. ATP:glycerone phosphotransferase (rxn00744_c0), EC 2.7.1.29
   ATP + Glycerone ⇌ ADP + H+ + Glycerone-phosphate  (cytosol)
   Genes: BC0981
   KEGG R01011

Genes: BC1035, BC2660, BC4365, BC2220, BC0981, BC3555, BC1285